Nitrogen metabolism in Corynebacterium efficiens YS-314
Subsystem of KBase model GCF_000011305.1, a genome-scale metabolic model of Corynebacterium efficiens YS-314. It holds 3 reactions and 2 genes.
The model file names no subsystems; reactions are grouped by the subsystem or pathway that their identifiers have in BiGG, VMH, KEGG or MetaCyc, so a group may be only a fragment of its pathway.

reaction | equation | compartment | EC | gene rule | PMID
carbonate hydro-lyase (carbon-dioxide-forming) | H+ + H2CO3 <=> H2O + CO2 | cytosol | 4.2.1.1 | CE_RS12535 | -
nitric oxide, NAD(P)H2:oxygen oxidoreductase | NADH + 2 O2 + 2 NO <=> NAD + H+ + 2 Nitrate | cytosol | 1.14.12.17 | CE_RS13165 | -
nitric oxide, NADPH2:oxygen oxidoreductase | NADPH + 2 O2 + 2 NO <=> NADP + H+ + 2 Nitrate | cytosol | 1.14.12.17 | CE_RS13165 | -